1694.0 (lanl/friendlyNets): Biotin metabolism
Organism: Bifidobacterium pseudolongum
4 reactions and 1 gene.
The model file names no subsystems; reactions are grouped by the subsystem or pathway that their identifiers have in BiGG, VMH, KEGG or MetaCyc, so a group may be only a fragment of its pathway.

1. Biotin:CoA ligase (AMP-forming) (rxn00792_c0), EC 6.2.1.11, 6.3.4.10, 6.3.4.11
   BIOT + ATP → PPi + Biotinyl-5-AMP  (cytosol)
   Genes: WP_253611198.1

2. Biotinyl-5'-AMP:apo-[carboxylase] ligase (AMP-forming) (rxn06864_c0), EC 6.3.4.10, 6.3.4.11, 6.3.4.15
   Biotinyl-5-AMP + Apo-[carboxylase] ⇌ AMP + H+ + Holo-[carboxylase]  (cytosol)
   Genes: WP_253611198.1

3. S-Adenosyl-L-methionine:8-amino-7-oxononanoate aminotransferase (rxn02312_c0), EC 2.6.1.62
   8-Amino-7-oxononanoate + S-Adenosyl-L-methionine → 7-8-Diaminononanoate + S-Adenosyl-4-methylthio-2-oxobutanoate  (cytosol)

4. 7,8-Diaminononanoate:carbon-dioxide cyclo-ligase (rxn02277_c0), EC 6.3.3.3
   ATP + CO2 + 7-8-Diaminononanoate → ADP + Phosphate + 3 H+ + Dethiobiotin  (cytosol)